Organism: Saccharomyces cerevisiae
Category: Metabolic

Description
The biosynthesis of cardiolipin (CL) begins in the endoplasmic reticulum. Glycerone phosphate interacts with an NADPH resulting in the release of NADP and glycerol 3-phosphate. Glycerol 3-phosphate reacts with glycerol-3-phosphate O-acyltransferase resulting in the release of 1-acyl-sn-glycerol 3-phosphate (lysophosphatidic acid or LysoPA). The resulting compound reacts with an acyl-CoA via lysophosphatidate acyltransferase, resulting in the release of a phosphatidic acid (PA or 1,2-diacyl-sn-glycerol 3-phosphate). Phosphatidic acid is transported to the mitochondrial outer membrane. Once in, it gets transported into the mitochondrial inner membrane. The phosphatidic acid reacts with cytidine triphosphate through a phosphatidate cytidyltransferase resulting in the release of a CDP-diacylglycerol (CDP-DG). The resulting compound reacts with a glycerol 3-phosphate through a CDP-diacylglycerol-glycerol-3-phosphate 3-phosphatidyltransferase resulting in the release of cytidine monophosphate and phosphatidylglycerophosphate (PGP). PGP reacts with phosphatidylglycerophosphatase GEP4 resulting in the release of phosphatidylglycerol (PG). PG reacts with a CDP-DG through a cardiolipin synthase resulting in the release of CL and cytidine monophosphate. Cardiolipin remodelling begins with the removal of an acyl chain to form 1-monolysocardiolipin (1-MLCL) via the lipase Cld1p. This is followed by the enzyme Taz1p transferring an acyl chain from a phospholipid (e.g. phosphatidylcholine) to reform cardiolipin.

Proteins
Glycerol-3-phosphate O-acyltransferase 2 (GPT2, P36148); Glycerol-3-phosphate O-acyltransferase 1 (SCT1, P32784); acyl-CoA:lyso-phospholipid acyltransferase (ALE1, Q08548); Probable 1-acyl-sn-glycerol-3-phosphate acyltransferase (SLC1, P33333); Lipase 4 (TGL4, P36165); Lysophosphatidic acid:oleoyl-CoA acyltransferase 1 (LOA1, Q06508); Lipase 5 (TGL5, Q12043); CDP-diacylglycerol--glycerol-3-phosphate 3-phosphatidyltransferase (PGS1, P25578); Phosphatidate cytidylyltransferase, mitochondrial (TAM41, P53230); Phosphatidylglycerophosphatase GEP4, mitochondrial (GEP4, P38812); Protein UPS1, mitochondrial (UPS1, Q05776); Mitochondrial distribution and morphology protein 34 (MDM34, P53083); Phosphatidate cytidylyltransferase (CDS1, P38221); Mitochondrial distribution and morphology protein 35 (MDM35, O60200); Maintenance of mitochondrial morphology protein 1 (MMM1, P41800); Mitochondrial distribution and morphology protein 10 (MDM10, P18409); Mitochondrial distribution and morphology protein 12 (MDM12, Q92328); Cardiolipin synthase (CMP-forming) (CRD1, Q07560); lipase Cldp1 (CENPK1137D_3078, N1P9W4); transacylase Taz1p (CENPK1137D_1833, N1NWI7)

Metabolites
(2E)-Hexadecenoyl-CoA; 1-MLCL(0:0/16:0/16:0/16:0); 1-palmitoylglycerol 3-phosphate; 2-MLCL(16:0/16:0/16:0/0:0); CDP-DG(15:1(11Z)/15:1(9Z)); CDP-DG(18:1(11Z)/20:1(13Z)); CL(15:1(11Z)/15:1(9Z)/18:1(11Z)/20:1(13Z)); Coenzyme A; Cytidine monophosphate; Cytidine triphosphate; Glycerol 3-phosphate; Glycerone phosphate; Hydrogen Ion; NADP; NADPH; PA(15:1(11Z)/15:1(9Z)); PG(15:1(11Z)/15:1(9Z)); PGP(15:1(11Z)/15:1(9Z)); Palmityl-CoA; Phosphate; Pyrophosphate; Water

Reactions
1. Hydrogen Ion + Glycerone phosphate + NADPH => NADP + Glycerol 3-phosphate
2. (2E)-Hexadecenoyl-CoA + Glycerol 3-phosphate => Coenzyme A + 1-palmitoylglycerol 3-phosphate; catalysed by Glycerol-3-phosphate O-acyltransferase (GPT2, SCT1)
3. Palmityl-CoA + 1-palmitoylglycerol 3-phosphate => Coenzyme A + PA(15:1(11Z)/15:1(9Z)); catalysed by oleoyl-CoA: lysophosphatidate acyltransferase (LOA1, ALE1, TGL4, SLC1, TGL5)
4. Transport: PA(15:1(11Z)/15:1(9Z)) [Endoplasmic Reticulum] => PA(15:1(11Z)/15:1(9Z)) [Mitochondrial Outer Membrane]; transporter: ERMES COMPLEX (MMM1, MDM12, MDM10, MDM34)
5. Transport: PA(15:1(11Z)/15:1(9Z)) [Mitochondrial Outer Membrane] => PA(15:1(11Z)/15:1(9Z)) [Inner Membrane]; transporter: Ups1/Mdm35p heterodimer (UPS1, MDM35)
6. Cytidine triphosphate + PA(15:1(11Z)/15:1(9Z)) + Hydrogen Ion => CDP-DG(15:1(11Z)/15:1(9Z)) + Pyrophosphate; catalysed by Phosphatidate cytidylyltransferase (CDS1, TAM41); EC 2.7.7.41
7. CDP-DG(15:1(11Z)/15:1(9Z)) + Glycerol 3-phosphate => Cytidine monophosphate + Hydrogen Ion + PGP(15:1(11Z)/15:1(9Z)); catalysed by CDP-diacylglycerol--glycerol-3-phosphate 3-phosphatidyltransferase (PGS1); EC 2.7.8.5
8. Water + PGP(15:1(11Z)/15:1(9Z)) => PG(15:1(11Z)/15:1(9Z)) + Phosphate; catalysed by Phosphatidylglycerophosphatase GEP4, mitochondrial (GEP4); EC 3.1.3.27
9. PG(15:1(11Z)/15:1(9Z)) + CDP-DG(18:1(11Z)/20:1(13Z)) => Cytidine monophosphate + Hydrogen Ion + CL(15:1(11Z)/15:1(9Z)/18:1(11Z)/20:1(13Z)); catalysed by Cardiolipin synthase (CMP-forming) (CRD1); EC 2.7.8.41
10. CL(15:1(11Z)/15:1(9Z)/18:1(11Z)/20:1(13Z)) => CL(15:1(11Z)/15:1(9Z)/18:1(11Z)/20:1(13Z)) (the change is not specified)
11. CL(15:1(11Z)/15:1(9Z)/18:1(11Z)/20:1(13Z)) => 1-MLCL(0:0/16:0/16:0/16:0); catalysed by lipase Cldp1 (CENPK1137D_3078)
12. 1-MLCL(0:0/16:0/16:0/16:0) => 2-MLCL(16:0/16:0/16:0/0:0)
13. 2-MLCL(16:0/16:0/16:0/0:0) => 2-MLCL(16:0/16:0/16:0/0:0) (the change is not specified)
14. 2-MLCL(16:0/16:0/16:0/0:0) => CL(15:1(11Z)/15:1(9Z)/18:1(11Z)/20:1(13Z)); catalysed by transacylase Taz1p (CENPK1137D_1833)

Pathway: Cardiolipin Biosynthesis CL(15:1(11Z)/15:1(9Z)/18:1(11Z)/20:1(13Z)) (SMP0011134, PW011992)